Cardiolipin Biosynthesis CL(10:0/14:1(9Z)/18:1(9Z)/24:1(9Z)) (PW004660)

Organism: Saccharomyces cerevisiae S288C
Source: YMDB

Reactions of these enzymes among the pathway's metabolites:
1. PA(10:0/14:1(9Z)) + Hydrogen Ion + Cytidine triphosphate => Pyrophosphate + CDP-DG(10:0/14:1(9Z)); enzyme: Phosphatidate cytidylyltransferase (CDS1), Phosphatidate cytidylyltransferase, mitochondrial (TAM41)
2. CDP-DG(10:0/14:1(9Z)) + Glycerol 3-phosphate => PGP(16:0/16:0) + Hydrogen Ion + Cytidine monophosphate; enzyme: CDP-diacylglycerol--glycerol-3-phosphate 3-phosphatidyltransferase (PGS1)
3. PGP(16:0/16:0) + water => phosphate + PG(16:0/16:0); enzyme: Phosphatidylglycerophosphatase GEP4, mitochondrial (GEP4)
4. PG(16:0/16:0) + CDP-DG(18:1(9Z)/24:1(9Z)) => Cytidine monophosphate + Hydrogen Ion + CL(10:0/14:1(9Z)/18:1(9Z)/24:1(9Z)); enzyme: Cardiolipin synthase (CRD1)
5. CL(10:0/14:1(9Z)/18:1(9Z)/24:1(9Z)) => 1-MLCL(0:0/10:0/14:1(9Z)/18:1(9Z)); enzyme: Cld1p (N1P9W4)
6. 2-MLCL(10:0/14:1(9Z)/18:1(9Z)/0:0) => CL(10:0/14:1(9Z)/18:1(9Z)/24:1(9Z)); enzyme: Taz1p (N1NWI7)

Proteins:
Probable 1-acyl-sn-glycerol-3-phosphate acyltransferase (SLC1, YDL052C, P33333); Glycerol-3-phosphate O-acyltransferase 1 (GPT1, YBL011W, P32784); Glycerol-3-phosphate O-acyltransferase 2 (GPT2, YKR067W, P36148); Lysophospholipid acyltransferase (ALE1, YOR175C, Q08548); CDP-diacylglycerol--glycerol-3-phosphate 3-phosphatidyltransferase (PGS1, YCL004W, P25578); Phosphatidate cytidylyltransferase (CDS1, YBR029C, P38221); Cardiolipin synthase (CRD1, YDL142C, Q07560); Lipase 5 (TGL5, YOR081C, Q12043); Lipase 4 (TGL4, YKR089C, P36165); Phosphatidylglycerophosphatase GEP4, mitochondrial (GEP4, YHR100C, P38812); Taz1p (N1NWI7); Cld1p (N1P9W4); Mitochondrial distribution and morphology protein 35 (MDM35, YKL053C-A, O60200); Mitochondrial distribution and morphology protein 10 (MDM10, YAL010C, P18409); Maintenance of mitochondrial morphology protein 1 (MMM1, YLL006W, P41800); Mitochondrial distribution and morphology protein 34 (MDM34, YGL219C, P53083); Phosphatidate cytidylyltransferase, mitochondrial (TAM41, YGR046W, P53230); Protein UPS1, mitochondrial (UPS1, YLR193C, Q05776); Lysophosphatidic acid:oleoyl-CoA acyltransferase 1 (LOA1, YPR139C, Q06508); Mitochondrial distribution and morphology protein 12 (MDM12, YOL009C, Q92328)

Metabolites:
Coenzyme A; Glycerol 3-phosphate; Pyrophosphate; LPA(16:0/0:0); Cytidine triphosphate; Palmityl-CoA; Dihydroxyacetone phosphate; Cytidine monophosphate; NADPH; NADP; hexadec-2-enoyl-CoA; palmitoyl-CoA; hydron; water; phosphate; PA(16:0/16:1(9Z)); CL(10:0/14:1(9Z)/18:1(9Z)/24:1(9Z)); 1-MLCL(0:0/10:0/14:1(9Z)/18:1(9Z)); 2-MLCL(10:0/14:1(9Z)/18:1(9Z)/0:0); CDP-DG(10:0/14:1(9Z)); CDP-DG(18:1(9Z)/24:1(9Z)); PA(10:0/14:1(9Z)); PGP(16:0/16:0); PG(16:0/16:0); Glycerone phosphate